One subsystem of Lactobacillus crispatus strain VMC7 (Tjmoutinho/Lactobacillus), a genome-scale metabolic model of Lactobacillus crispatus: 4 reactions and 7 genes.
The model file names no subsystems; reactions are grouped by the subsystem or pathway that their identifiers have in BiGG, VMH, KEGG or MetaCyc, so a group may be only a fragment of its pathway.

1. L-tyrosine carboxy-lyase (tyramine-forming), EC 4.1.1.25, 4.1.1.28
   H+ + L-Tyrosine -> CO2 + Tyramine  (cytosol)
   Genes: 47770__SBML_DOT SBML_DOT__peg_._20

2. 3,4-Dihydroxy-L-phenylalanine carboxy-lyase, EC 4.1.1.25, 4.1.1.28
   H+ + L-Dopa <-> CO2 + Dopamine  (cytosol)
   Genes: 47770__SBML_DOT SBML_DOT__peg_._20

3. 4-Hydroxyphenylpyruvate:oxygen oxidoreductase (decarboxylating), EC 1.2.3.13
   O2 + 2 p-hydroxyphenylpyruvate <-> 2 CO2 + 2 4-Hydroxyphenylacetate  (cytosol)
   Genes: 47770__SBML_DOT SBML_DOT__peg_._1333

4. 3,4-Dihydroxyphenylethyleneglycol:NAD+ oxidoreductase, EC 1.1.1.1
   NAD + 3,4-Dihydroxyphenylethyleneglycol <-> NADH + H+ + 3,4-Dihydroxymandelaldehyde  (cytosol)
   Genes: 47770__SBML_DOT SBML_DOT__peg_._225 or 47770__SBML_DOT SBML_DOT__peg_._471 or 47770__SBML_DOT SBML_DOT__peg_._472 or 47770__SBML_DOT SBML_DOT__peg_._805

Genes: 47770__SBML_DOT, SBML_DOT__peg_._20, SBML_DOT__peg_._1333, SBML_DOT__peg_._225, SBML_DOT__peg_._471, SBML_DOT__peg_._472, SBML_DOT__peg_._805

Subsystem: Tyrosine metabolism